Exchange and demand reactions in an organism or community that the file does not name
Subsystem of Genome-scale model of Yarrowia lipolytica (edkerk/YarrowiaLipolytica-GEM), a genome-scale metabolic model of an organism or community that the file does not name. It holds 3 reactions.

Boundary reactions, extracellular, leaves the system: isocitrate; erythritol; D-mannitol.